sth (karynalysenko/systems_biology): Transport, Vacuolar
Organism: an organism or community that the file does not name
5 reactions and 1 gene.
The model file names no subsystems; reactions are grouped by the subsystem or pathway that their identifiers have in BiGG, VMH, KEGG or MetaCyc, so a group may be only a fragment of its pathway.

1. L-isoeucine transport inout via proton symport
   H [extracellular] + L Isoleucine [extracellular] <=> H [cytoplasm] + L Isoleucine [cytoplasm]
   Genes: CH8_1429

2. L-leucine transport inout via proton symport
   H [extracellular] + L Leucine [extracellular] <=> H [cytoplasm] + L Leucine [cytoplasm]
   Genes: CH8_1429

3. L-histidine transport in via proton symport
   H [extracellular] + L Histidine [extracellular] <=> H [cytoplasm] + L Histidine [cytoplasm]

4. L-lysine transport inout via proton symport
   H [extracellular] + L Lysine [extracellular] <=> H [cytoplasm] + L Lysine [cytoplasm]

5. L-tyrosine transport inout via proton symport
   H [extracellular] + L Tyrosine [extracellular] <=> H [cytoplasm] + L Tyrosine [cytoplasm]